Cardiolipin Biosynthesis CL(i-13:0/i-16:0/i-18:0/i-17:0) (SMP0058412, PW059337)

Organism: Homo sapiens
Category: Disease

Summary:
Cardiolipin (CL) is an important component of the inner mitochondrial membrane where it constitutes about 20% of the total lipid composition. It is essential for the optimal function of numerous enzymes that are involved in mitochondrial energy metabolism. (Wikipedia) Cardiolipin biosynthesis occurs mainly in the mitochondria, but there also exists an alternative synthesis route for CDP-diacylglycerol that takes place in the endoplasmic reticulum. This second route may supplement this pathway. All membrane-localized enzymes are coloured dark green in the image. First, dihydroxyacetone phosphate (or glycerone phosphate) from glycolysis is used by the cytosolic enzyme glycerol-3-phosphate dehydrogenase [NAD(+)] to synthesize sn-glycerol 3-phosphate. Second, the mitochondrial outer membrane enzyme glycerol-3-phosphate acyltransferase esterifies an acyl-group to the sn-1 position of sn-glycerol 3-phosphate to form 1-acyl-sn-glycerol 3-phosphate (lysophosphatidic acid or LPA). Third, the enzyme 1-acyl-sn-glycerol-3-phosphate acyltransferase converts LPA into phosphatidic acid (PA or 1,2-diacyl-sn-glycerol 3-phosphate) by esterifying an acyl-group to the sn-2 position of the glycerol backbone. PA is then transferred to the inner mitochondrial membrane to continue cardiolipin synthesis. Fourth, magnesium-dependent phosphatidate cytidylyltransferase catalyzes the conversion of PA into CDP-diacylglycerol. Fifth, CDP-diacylglycerol--glycerol-3-phosphate 3-phosphatidyltransferase synthesizes phosphatidylglycerophosphate (PGP). Sixth, phosphatidylglycerophosphatase and protein-tyrosine phosphatase dephosphorylates PGP to form phosphatidylglycerol (PG). Last, cardiolipin synthase catalyzes the synthesis of cardiolipin by transferring a phosphatidyl group from a second CDP-diacylglycerol to PG. It requires a divalent metal cation cofactor. Newly synthesized cardiolipins undergo remodeling, a process carried out by the enzyme tafazzin. A mutated tafazzin gene disrupts this post-synthetic remodeling and causes Barth syndrome (BTHS), an X-linked human disease (PMID: 16973164). BTHS patients seem to lack acyl specificity and consequently, many potential cardiolipin species can exist (PMID: 16226238).

Reactions:
1. NADH + Dihydroxyacetone phosphate + Hydrogen Ion => NAD + Glycerol 3-phosphate; catalyst: Glycerol-3-phosphate dehydrogenase [NAD(+)], cytoplasmic (GPD1)
2. Isotridecanoyl-CoA + Glycerol 3-phosphate => Coenzyme A + LPA(i-13:0/0:0); catalyst: Glycerol-3-phosphate acyltransferase 1, mitochondrial (GPAM)
3. LPA(i-13:0/0:0) + Isohexadecanoyl-CoA => Coenzyme A + PA(i-13:0/i-16:0); catalyst: 1-acyl-sn-glycerol-3-phosphate acyltransferase epsilon (AGPAT5)
4. PA(i-13:0/i-16:0) + Cytidine triphosphate => CDP-DG(i-13:0/i-16:0) + Pyrophosphate; catalyst: Phosphatidate cytidylyltransferase 2 (CDS2); EC 2.7.7.41
5. CDP-DG(i-13:0/i-16:0) + Glycerol 3-phosphate => Cytidine monophosphate + PGP(i-13:0/i-16:0); catalyst: CDP-diacylglycerol--glycerol-3-phosphate 3-phosphatidyltransferase, mitochondrial (PGS1); EC 2.7.8.5
6. Water + PGP(i-13:0/i-16:0) => PG(i-13:0/i-16:0) + Phosphate; catalyst: Phosphatidylglycerophosphatase and protein-tyrosine phosphatase 1 (PTPMT1)
7. PG(i-13:0/i-16:0) + CDP-DG(i-18:0/i-17:0) => Cytidine monophosphate + CL(i-13:0/i-16:0/i-18:0/i-17:0); catalyst: Cardiolipin synthase (CRLS1)

Linked pathways:
Glycolysis via Dihydroxyacetone phosphate

Proteins:
Phosphatidate cytidylyltransferase 2 (CDS2, O95674); Cardiolipin synthase (CRLS1, Q9UJA2); CDP-diacylglycerol--glycerol-3-phosphate 3-phosphatidyltransferase, mitochondrial (PGS1, Q32NB8); Glycerol-3-phosphate acyltransferase 1, mitochondrial (GPAM, Q9HCL2); Glycerol-3-phosphate dehydrogenase [NAD(+)], cytoplasmic (GPD1, P21695); Phosphatidylglycerophosphatase and protein-tyrosine phosphatase 1 (PTPMT1, Q8WUK0); 1-acyl-sn-glycerol-3-phosphate acyltransferase epsilon (AGPAT5, Q9NUQ2)

Metabolites:
CDP-DG(i-13:0/i-16:0); CDP-DG(i-18:0/i-17:0); CL(i-13:0/i-16:0/i-18:0/i-17:0); Coenzyme A; Cytidine monophosphate; Cytidine triphosphate; Dihydroxyacetone phosphate; Glycerol 3-phosphate; Hydrogen Ion; Isohexadecanoyl-CoA; Isotridecanoyl-CoA; LPA(i-13:0/0:0); NAD; NADH; PA(i-13:0/i-16:0); PG(i-13:0/i-16:0); PGP(i-13:0/i-16:0); Phosphate; Pyrophosphate; Water

References:
PMID 16678169, PMID 21173190, PMID 22409430, PMID 18238778, PMID 16460752, PMID 24549054, PMID 7772607, PMID 14702039, PMID 17974005